One subsystem of AGORA2 Streptococcus sanguinis SK160, a genome-scale metabolic model of Streptococcus sanguinis SK160, version 2.01: 7 reactions and 16 genes.

- Farnesyl diphosphate <-> alpha-Farnesene + Diphosphate in the cytosol. (2E,6E)-farnesyl-diphosphate diphosphate-lyase(alpha-farnesene-forming), encoded by HMPREF9384_RS01785 or WP_002912807.1.
- 2 H+ + Hydroxymethylglutaryl-CoA + 2 NADH -> CoA + (R)-mevalonate + 2 NAD+ in the cytosol. Hydroxymethylglutaryl CoA reductase (ir) (EC 1.1.1.88), encoded by HMPREF9384_RS09310.
- ATP + (R)-mevalonate -> (R)-5-phosphonatomevalonate(3-) + ADP + H+ in the cytosol. Mevalonate Kinase (ATP) Cytosol, encoded by (HMPREF9384_RS09330 or WP_002903405.1) or (HMPREF9384_RS06350 or WP_002911801.1).
- (R)-5-phosphonatomevalonate(3-) + ATP -> (R)-5-Diphosphomevalonate + ADP in the cytosol. Phosphomevalonate Kinase, Cytosol, encoded by WP_002903402.1 or HMPREF9384_RS09320.
- (R)-5-Diphosphomevalonate + ATP -> ADP + CO2 + Isopentenyl diphosphate + phosphate in the cytosol. Diphosphomevalonate Decarboxylase, Cytosol, encoded by (HMPREF9384_RS09325 or WP_002903403.1) or (DQM63_RS01310 [WP_002911629.1] or WP_002911631.1).
- Isopentenyl diphosphate <-> Dimethylallyl diphosphate in the cytosol. Isopentenyl-Diphosphate D-Isomerase (EC 5.3.3.2), encoded by HMPREF9384_RS09315.
- CoA + H+ + Hydroxymethylglutaryl-CoA <-> Acetoacetyl-CoA + Acetyl-CoA + H2O in the cytosol. Hydroxymethylglutaryl CoA synthase (EC 2.3.3.10), encoded by HMPREF9384_RS09305 or WP_002903395.1.

Genes: HMPREF9384_RS09325, WP_002903403.1, DQM63_RS01310, WP_002911631.1, HMPREF9384_RS01785, WP_002912807.1, HMPREF9384_RS09310, HMPREF9384_RS09305, WP_002903395.1, HMPREF9384_RS09315, HMPREF9384_RS09330, WP_002903405.1, HMPREF9384_RS06350, WP_002911801.1, WP_002903402.1, HMPREF9384_RS09320

Subsystem: Squalene and cholesterol synthesis